One subsystem of SRR9205642.asm1 (Gibbons-Lab/2021_microbiome_course_data), a genome-scale metabolic model of an organism or community that the file does not name: 17 reactions and 8 genes.
The model file names no subsystems; reactions are grouped by the subsystem or pathway that their identifiers have in BiGG, VMH, KEGG or MetaCyc, so a group may be only a fragment of its pathway.

- Ampicillin [cytosol] + H+ [periplasm] -> Ampicillin [extracellular space] + H+ [cytosol]. Ampicilin  transport out via proton antiport TtgABC system  cytoplasmexternal, encoded by k141_58_48 or (k141_40_349 and k141_44_279 and k141_44_280).
- Ampicillin [periplasm] + H+ [periplasm] -> Ampicillin [extracellular space] + H+ [cytosol]. Ampicilin  transport out via proton antiport TtgABC system  periplasmexternal, encoded by k141_58_48 or (k141_40_349 and k141_44_279 and k141_44_280).
- Chloramphenicol [cytosol] + H+ [periplasm] -> Chloramphenicol [extracellular space] + H+ [cytosol]. Chloramphenicol extrusion, encoded by k141_58_48 or (k141_40_349 and k141_44_279 and k141_44_280).
- ATP [cytosol] + Chloramphenicol [cytosol] + H2O [cytosol] -> ADP [cytosol] + Chloramphenicol [extracellular space] + H+ [cytosol] + Phosphate [cytosol]. Chloramphenicol extrusion via ABC system, encoded by k141_14_104.
- Formaldehyde [cytosol] + H+ [periplasm] -> Formaldehyde [extracellular space] + H+ [cytosol]. Formaldehyde extrusion pump, encoded by k141_14_300 and k141_29_32.
- H+ [periplasm] + Indole [cytosol] -> H+ [cytosol] + Indole [extracellular space]. Indole transport out via proton antiport  cytosolexternal, encoded by k141_58_48 or (k141_40_349 and k141_44_279 and k141_44_280).
- H+ [periplasm] + Indole [periplasm] -> H+ [cytosol] + Indole [extracellular space]. Indole transport out via proton antiport  periplasmexternal, encoded by k141_58_48 or (k141_40_349 and k141_44_279 and k141_44_280).
- H+ [periplasm] + M-Xylene [cytosol] -> H+ [cytosol] + M-Xylene [extracellular space]. M xylene  transport out via proton antiport  cytosolexternal, encoded by k141_58_48 or (k141_40_349 and k141_44_279 and k141_44_280).
- H+ [periplasm] + M-Xylene [periplasm] -> H+ [cytosol] + M-Xylene [extracellular space]. M xylene transport out via proton antiport  periplasmexternal, encoded by k141_58_48 or (k141_40_349 and k141_44_279 and k141_44_280).
- ATP [cytosol] + H2O [cytosol] + Phenylethyl alcohol [cytosol] -> ADP [cytosol] + H+ [cytosol] + Phenylethyl alcohol [extracellular space] + Phosphate [cytosol]. Phenylethanol extrusiont via ABC system, encoded by k141_14_104.
- H+ [periplasm] + P-methyltoluene [cytosol] -> H+ [cytosol] + P-methyltoluene [extracellular space]. P xylene  transport out via proton antiport  cytosolexternal, encoded by k141_58_48 or (k141_40_349 and k141_44_279 and k141_44_280).
- H+ [periplasm] + P-methyltoluene [periplasm] -> H+ [cytosol] + P-methyltoluene [extracellular space]. P xylene transport out via proton antiport  periplasmexternal, encoded by k141_58_48 or (k141_40_349 and k141_44_279 and k141_44_280).
- H+ [periplasm] + Toluene [cytosol] -> H+ [cytosol] + Toluene [extracellular space]. Toluene  transport out via proton antiport  cytosolexternal, encoded by k141_58_48 or (k141_40_349 and k141_44_279 and k141_44_280).
- H+ [periplasm] + Toluene [cytosol] -> H+ [cytosol] + Toluene [periplasm]. Toluene  transport out via proton antiport  cytosolperiplasm, encoded by k141_44_261.
- H+ [periplasm] + Toluene [periplasm] -> H+ [cytosol] + Toluene [extracellular space]. Toluene transport out via proton antiport  periplasmexternal, encoded by k141_58_48 or (k141_40_349 and k141_44_279 and k141_44_280).
- H+ [periplasm] + Tetracycline [cytosol] -> H+ [cytosol] + Tetracycline [extracellular space]. Tetracycline transport via TtgABC  system, encoded by k141_58_48 or (k141_40_349 and k141_44_279 and k141_44_280).
- H+ [periplasm] + Tetracycline [cytosol] -> H+ [cytosol] + Tetracycline [periplasm]. Tetracycline Efflux  MSF, encoded by k141_44_261.

Subsystem: Transport, solvent extrusion